One subsystem of Path2Models BMID000000142109, a genome-scale metabolic model of Bordetella pertussis (strain ATCC 9797 / DSM 5571 / NCTC 10739 / 18323): 12 reactions and 14 genes.
The model assigns no subsystems; reactions are grouped by the KEGG pathway of their KEGG reaction, so a group may be only a fragment of its pathway. Arrows are two-way because the pipeline did not curate directions.

1. Succinate-semialdehyde:NADP+ oxidoreductase, EC 1.2.1.16, 1.2.1.79
   2 H(+) + succinate(2-) + NADPH <-> 4-oxobutanoate + H2O + NADP(+)  (intracellular)
   Genes: BN118_0466 or BN118_0985 or BN118_3000

2. Succinate-semialdehyde:NAD+ oxidoreductase, EC 1.2.1.16, 1.2.1.24
   2 H(+) + NADH(2-) + succinate(2-) <-> 4-oxobutanoate + H2O + NAD(+)  (intracellular)
   Genes: BN118_0466 or BN118_0985 or BN118_3000

3. 3,4-dihydroxyphenylethyleneglycol:NAD+ oxidoreductase, EC 1.1.1.1
   3,4-dihydroxyphenylethyleneglycol + NAD(+) <-> H(+) + NADH(2-) + 3,4-dihydroxymandelaldehyde  (intracellular)
   Genes: BN118_3549

4. Homogentisate:oxygen 1,2-oxidoreductase (decyclizing), EC 1.13.11.5
   H(+) + 4-maleylacetoacetate <-> homogentisate + dioxygen  (intracellular)
   Genes: BN118_2799

5. 4-Hydroxyphenylpyruvate:oxygen oxidoreductase (hydroxylating,decarboxylating), EC 1.13.11.27
   CO(2) + homogentisate <-> 3-(4-hydroxyphenyl)pyruvate + dioxygen  (intracellular)
   Genes: BN118_3160

6. L-tyrosine:2-oxoglutarate aminotransferase, EC 2.6.1.1, 2.6.1.5, 2.6.1.57, 2.6.1.9
   2-oxoglutarate + L-tyrosine zwitterion <-> 3-(4-hydroxyphenyl)pyruvate + L-glutamate  (intracellular)
   Genes: BN118_1889 or BN118_1732 or BN118_3566 or BN118_1658 or BN118_3081

7. L-Tyrosine:oxygen oxidoreductase (deaminating), EC 1.4.3.2
   H(+) + H2O + dioxygen + L-tyrosine zwitterion <-> H(+) + NH4(+) + 3-(4-hydroxyphenyl)pyruvate + hydrogen peroxide  (intracellular)
   Genes: BN118_1658 or BN118_1732 or BN118_1889 or BN118_3081 or BN118_3566

8. L-tyrosine:pyruvate aminotransferase, EC 2.6.1.58
   pyruvate + L-tyrosine zwitterion <-> 3-(4-hydroxyphenyl)pyruvate + L-alanine zwitterion  (intracellular)
   Genes: BN118_1658 or BN118_1732 or BN118_1889 or BN118_3081 or BN118_3566

9. R04895, EC 4.2.1.-
   2-oxohept-3-enedioate + H2O <-> 4-hydroxy-2-ketopimelate  (intracellular)
   Genes: BN118_1481

10. R04131, EC 4.2.1.-
   H2O + 2-Oxohept-3-enedioate <-> 4-hydroxy-2-ketopimelate  (intracellular)
   Genes: BN118_1481

11. 4-fumarylacetoacetate fumarylhydrolase, EC 3.7.1.2
   H2O + 4-fumarylacetoacetate(2-) <-> H(+) + acetoacetate + fumarate(2-)  (intracellular)
   Genes: BN118_2800

12. 3-fumarylpyruvate fumarylhydrolase, EC 3.7.1.-, 3.7.1.20, 3.7.1.5
   H2O + 3-fumarylpyruvate <-> H(+) + pyruvate + fumarate(2-)  (intracellular)
   Genes: BN118_1948

Genes: BN118_3160, BN118_0466, BN118_0985, BN118_3000, BN118_3549, BN118_2799, BN118_1889, BN118_1732, BN118_3566, BN118_1658, BN118_3081, BN118_1481, BN118_2800, BN118_1948

Subsystem: Tyrosine metabolism